One subsystem of AGORA2 Escherichia coli O104 H4 str 11 02033 1, a genome-scale metabolic model of Escherichia coli O104 H4 str 11 02033 1, version 2.01: 6 reactions and 15 genes.

reaction | equation | compartment | EC | gene rule | PMID
Retinol Dehydrogenase (All-Trans) | Nicotinamide adenine dinucleotide + All-trans-Retinol <=> proton + Nicotinamide adenine dinucleotide - reduced + All-trans-Retinal | cytosol | 1.1.1.1, 1.1.1.105 | BAE60_RS28800 or BAE60_RS06450 or BAE60_RS18205 or BAE60_RS07865 or BAE60_RS11020 or BAE60_RS15620 or WP_000061766.1 or WP_001386983.1 or BAE60_RS12880 or WP_000737352.1 | -
Retinal Dehydrogenase | Water + Nicotinamide adenine dinucleotide + All-trans-Retinal => 2 proton + Nicotinamide adenine dinucleotide - reduced + all-trans-retinoate | cytosol | 1.2.1.36 | BAE60_RS07420 or WP_000138619.1 | -
Retinol Isomerase (11-Cis) | All-trans-Retinol <=> 11-cis-retinol | cytosol | 5.2.1.7 | WP_001216325.1 | -
Long-Chain-Alcohol O-Fatty-Acyltransferase | Palmitoyl-CoA (n-C16:0CoA) + 11-cis-retinol <=> 11-Cis-Retinyl-Palmitate + Coenzyme A | cytosol | 2.3.1.75, 2.3.1.76, 2.3.1.135 | BAE60_RS01485 or WP_000086722.1 | -
Acyl-CoA:retinol O-acyltransferase | Acyl coenzyme A + All-trans-Retinol <=> Retinyl Ester + Coenzyme A + proton | cytosol | - | WP_000086722.1 or BAE60_RS01485 | -
retinal:NAD+ oxidoreductase | 9-cis-Retinal + Water + Nicotinamide adenine dinucleotide <=> 9-cis-retinoate + 2 proton + Nicotinamide adenine dinucleotide - reduced | cytosol | - | WP_000138619.1 or BAE60_RS07420 | -

Genes: BAE60_RS01485, WP_000086722.1, BAE60_RS07420, WP_000138619.1, BAE60_RS28800, BAE60_RS06450, BAE60_RS18205, BAE60_RS07865, BAE60_RS11020, BAE60_RS15620, WP_000061766.1, WP_001386983.1, BAE60_RS12880, WP_000737352.1, WP_001216325.1

Subsystem: Vitamin A metabolism